One subsystem of Nostoc-punctiforme (paromita98/RECONSTRUCTION-OF-GENOME-SCALE-METABOLIC-MODEL), a genome-scale metabolic model of Nostoc punctiforme: 3 reactions and 5 genes.

- H2O + NADP + 2,5-Dioxopentanoate <-> 2 H+ + 2-Oxoglutarate + NADPH in the cytosol. 2,5-dioxopentanoate:NADP+ 5-oxidoreductase (EC 1.2.1.26), encoded by NC_010628_1_1438451_1439875 or NC_010628_1_5750450_5749086 or NC_010628_1_6551287_6552795 or NC_010628_1_981508_982773.
- H2O + L-Arabinono-1,4-lactone <-> H+ + L-Arabinonate in the cytosol. L-Arabinono-1,4-lactone lactonohydrolase (EC 3.1.1.15), no gene assigned.
- L-Arabinonate -> H2O + 2-Dehydro-3-deoxy-L-pentonate in the cytosol. L-Arabinonate hydro-lyase (EC 4.2.1.25), encoded by NC_010628_1_4774024_4772336.

Genes: NC_010628_1_1438451_1439875, NC_010628_1_5750450_5749086, NC_010628_1_6551287_6552795, NC_010628_1_981508_982773, NC_010628_1_4774024_4772336

Subsystem: L-arabinose degradation III